One subsystem of Arnold2014_WT_cold_Loopless_Cyclic (HAHerrmann/FluxSamplingCol0Fum2), a genome-scale metabolic model of Arabidopsis thaliana: 3 reactions and 10 genes.

reaction | equation | compartment | EC | gene rule | PMID
Suc synthase | Uridine diphosphate + Sucrose => UDP-Glucose + Fructose | cytosol | 2.4.1.13 | 4*(SUS1 [AT5G20830] or SUS2 [AT5G49190] or SUS4 [AT3G43190]) | - Closed in the default model.
Fructokinase | Fructose + ATP => Fructose 6-phosphate + H+, proton + ADP | cytosol | 2.7.1.4 | FLN1 [AT3G54090] or HXK2 [AT2G19860] or AT2G31390 or AT3G59480 | - Closed in the default model.
Fructofuranosidase | Sucrose + H2O, water => Glucose + Fructose | cytosol | 3.2.1.26 | CINV1 [AT1G35580] or CINV2 [AT4G09510] | - Closed in the default model.

Subsystem: sucrose degradation